EMBL GEMs Streptococcus anginosus C238: Citric Acid Cycle
Organism: Streptococcus anginosus C238
5 reactions and 3 genes.
The model file names no subsystems; reactions are grouped by the subsystem or pathway that their identifiers have in BiGG, VMH, KEGG or MetaCyc, so a group may be only a fragment of its pathway.

1. Oxoglutarate dehydrogenase (dihydrolipoamide S-succinyltransferase) (AKGDb), EC 2.3.1.61
   CoA + S Succinyldihydrolipoamide → Succinyl-CoA + Dihydrolipoamide  (cytosol)

2. Citrate synthase (CS), EC 2.3.3.3
   Acetyl-CoA + H2O + Oxaloacetate → Citrate + CoA + H+  (cytosol)
   Genes: WP_003034276.1

3. Aconitase (ACONT), EC 4.2.1.3
   Citrate ⇌ Isocitrate  (cytosol)
   Genes: WP_020999511.1

4. Isocitrate dehydrogenase (NADP) (ICDHyr), EC 1.1.1.42
   Isocitrate + NADP+ ⇌ 2-Oxoglutarate + CO2 + NADPH  (cytosol)
   Genes: WP_003034331.1

5. Fumarate reductase (FRD3), EC 1.3.99.1
   2-Demethylmenaquinol 8 + Fumarate → 2-Demethylmenaquinone 8 + Succinate  (cytosol)

Genes: WP_020999511.1, WP_003034276.1, WP_003034331.1